Model Exported from COBRA Toolbox (emilpaulitz/PCM): Phenylpropanoid biosynthesis
Organism: an organism or community that the file does not name
3 reactions and 10 genes.

1. R08987, EC 2.1.1.-
   S-Adenosylmethionine + N1,N5,N10-Tri(hydroxyferuloyl) spermidine → Adenosylhomocysteine + H+, proton + N1,N5-Di(hydroxyferuloyl)-N10-sinapoyl spermidine  (chloroplast)
   Genes: lcl_NC_015447.3_prot_NP_001306983.1_2000 or lcl_NC_015447.3_prot_XP_010312196.1_1999
   Note: Imported from aragem model, gpr from Uniprot

2. sinapoylcholine sinapohydrolase, EC 3.1.1.49
   H2O, water + Sinapine → Choline + Sinapate  (chloroplast)
   Genes: Potri.004G054300 or Potri.011G064100 or Potri.T102501 or Potri.005G053100 or Potri.004G054400 or Potri.T143700 or Potri.T143600 or Potri.015G089700
   Note: Evidence and GPR from Uniprot or BRENDA

3. coniferin beta-D-glucosidase, EC 3.2.1.126
   H2O, water + Coniferin → Glucose + Coniferyl alcohol  (chloroplast)
   Note: Evidence and GPR from Uniprot or BRENDA